Lactobacillus rhamnosus strain Lrh12 (Tjmoutinho/Lactobacillus): Reactions with no subsystem (part 2 of 2)
Organism: Lacticaseibacillus rhamnosus
296 reactions and 242 genes.

153. myristoyl-lipoteichoic acid synthesis (n=24), unlinked, D-alanine substituted
   24 ATP + 24 D-Alanine + Myristoyllipoteichoic acid (n=24), linked, unsubstituted → 24 PPi + 24 AMP + 50 H+ + Myristoyllipoteichoic acid (n=24), linked, D-alanine substituted  (cytosol)
   Genes: 47715_._169_._peg_._2201

154. diacylglycerol kinase (n-C14:1), EC 2.7.1.107
   ATP + 1,2-Diacyl-sn-glycerol ditetradec-7-enoyl ⇌ ADP + 1,2-ditetradec-7-enoyl-sn-glycerol 3-phosphate  (cytosol)
   Genes: 47715_._169_._peg_._2827

155. CDP-diacylglycerol synthetase (n-C14:1), EC 2.7.7.41
   CTP + 1,2-ditetradec-7-enoyl-sn-glycerol 3-phosphate ⇌ PPi + H+ + CDP-1,2-ditetradec-7-enoylglycerol  (cytosol)
   Genes: 47715_._169_._peg_._2043

156. O3-acetyl-L-serine:thiosulfate 2-amino-2-carboxyethyltransferase (reducing, L-cysteine-forming), EC 2.5.1.47, 2.5.1.49
   H2S2O3 + O-Acetyl-L-serine + trdrd → Acetate + H+ + Sulfite + L-Cysteine + trdox  (cytosol)
   Genes: 47715_._169_._peg_._1249

157. citrate oxaloacetate-lyase (forming acetate from the pro-S carboxymethyl group of citrate), EC 4.1.3.6
   Citrate ⇌ Acetate + Oxaloacetate  (cytosol)
   Genes: (47715_._169_._peg_._1109 or 47715_._169_._peg_._2721) or (47715_._169_._peg_._1108 or 47715_._169_._peg_._624) or 47715_._169_._peg_._2720

158. NADH dehydrogenase (menaquinone-8 & 0 protons), EC 1.6.5.3
   NADH + H+ + Menaquinone 8 → NAD + Menaquinol 8  (cytosol)
   Genes: 47715_._169_._peg_._458

159. quinone reductase, EC 1.6.5.2, 1.6.5.3
   NADH + H+ + 2-Demethylmenaquinone 8 → NAD + 2-Demethylmenaquinol 8  (cytosol)
   Genes: 47715_._169_._peg_._458

160. rxn02687, EC 1.1.1.379, 1.2.1.-
   NAD + (R)-Mandelate ⇌ NADH + H+ + Benzoylformate  (cytosol)
   Genes: 47715_._169_._peg_._938

161. 4-methyl-pentanoyl-ACP:malonyl-[acyl-carrier-protein] C-acyltransferase (decarboxylating), EC 2.3.1.0
   Malonyl-acyl-carrierprotein- + 4-methyl-pentanoyl-ACP → CO2 + ACP + 6-methyl-3-oxo-heptanoyl-ACP  (cytosol)
   Genes: (47715_._169_._peg_._1760 or 47715_._169_._peg_._1784) and 47715_._169_._peg_._1789

162. ATP:sedoheptulose 1-phosphotransferase, EC 2.7.1.3
   ATP + Volemulose ⇌ ADP + Sedoheptulose 1-phosphate  (cytosol)
   Genes: 47715_._169_._peg_._811

163. reduced-riboflavin:NAD+ oxidoreductase, EC 1.5.1.30, 1.5.1.41
   NADH + 2 H+ + Riboflavin ⇌ NAD + Reduced riboflavin  (cytosol)
   Genes: 47715_._169_._peg_._1958

164. 2-Acetolactate carboxy-lyase, EC 4.1.1.5
   H+ + ALCTT → CO2 + ACTN  (cytosol)
   Genes: 47715_._169_._peg_._872

165. NAD kinase (dTTP), EC 2.7.1.23
   NAD + TTP ⇌ NADP + H+ + dTDP  (cytosol)
   Genes: 47715_._169_._peg_._530

166. methionyl aminopeptidase
   H2O + gly-pro-L → Glycine + L-Proline  (cytosol)
   Genes: 47715_._169_._peg_._1530 or (47715_._169_._peg_._1320 or 47715_._169_._peg_._1964)

167. FACOAL150(anteiso), EC 6.2.1.3
   ATP + CoA + fa4 → PPi + AMP + fa4coa  (cytosol)
   Genes: 47715_._169_._peg_._1081

168. lactate oxidation, EC 1.1.2.3
   L-Lactate + Ubiquinone-8 → Pyruvate + Ubiquinol-8  (cytosol)
   Genes: 47715_._169_._peg_._2737 or 47715_._169_._peg_._3031 or 47715_._169_._peg_._3056 or 47715_._169_._peg_._744

169. 2-Acetolactate pyruvate-lyase (carboxylating), EC 2.2.1.6
   TPP + ALCTT ⇌ Pyruvate + 2-Hydroxyethyl-ThPP  (cytosol)
   Genes: 47715_._169_._peg_._1939

170. 6-methyl-heptanoyl-ACP:malonyl-[acyl-carrier-protein] C-acyltransferase (decarboxylating), EC 2.3.1.0
   Malonyl-acyl-carrierprotein- + 6-methyl-heptanoyl-ACP → CO2 + ACP + 8-methyl-3-oxo-nonanoyl-ACP  (cytosol)
   Genes: (47715_._169_._peg_._1760 or 47715_._169_._peg_._1784) and 47715_._169_._peg_._1789

171. isopentadecanoyl-Diacylglycerol kinase, EC 2.7.1.107
   ATP + 1,2-Diisopentadecanoyl-sn-glycerol ⇌ ADP + 1,2-diisopentadecanoyl-sn-glycerol 3-phosphate  (cytosol)
   Genes: 47715_._169_._peg_._2827

172. isopentadecanoyl-phosphatidate cytidylyltransferase, EC 2.7.7.41
   CTP + 1,2-diisopentadecanoyl-sn-glycerol 3-phosphate ⇌ PPi + H+ + CDP-1,2-diisopentadecanoylglycerol  (cytosol)
   Genes: 47715_._169_._peg_._2043

173. Biuret amidohydrolase, EC 3.5.1.84
   H2O + H+ + Biuret ⇌ CO2 + NH3 + Urea  (cytosol)
   Genes: 47715_._169_._peg_._751

174. D-ribose aldose-ketose-isomerase, EC 5.3.1.20
   D-Ribose ⇌ D-Ribulose  (cytosol)
   Genes: 47715_._169_._peg_._918

175. diacylglycerol kinase (n-C18:1), EC 2.7.1.107
   ATP + 1,2-Diacyl-sn-glycerol dioctadec-11-enoyl ⇌ ADP + 1,2-dioctadec-11-enoyl-sn-glycerol 3-phosphate  (cytosol)
   Genes: 47715_._169_._peg_._2827

176. CDP-diacylglycerol synthetase (n-C18:1), EC 2.7.7.41
   CTP + 1,2-dioctadec-11-enoyl-sn-glycerol 3-phosphate ⇌ PPi + H+ + CDP-1,2-dioctadec-11-enoylglycerol  (cytosol)
   Genes: 47715_._169_._peg_._2043

177. diacylglycerol kinase (n-C16:0), EC 2.7.1.107
   ATP + 1,2-Diacyl-sn-glycerol dihexadecanoyl ⇌ ADP + 1,2-dihexadecanoyl-sn-glycerol 3-phosphate  (cytosol)
   Genes: 47715_._169_._peg_._2827

178. CDP-diacylglycerol synthetase (n-C16:0), EC 2.7.7.41
   CTP + 1,2-dihexadecanoyl-sn-glycerol 3-phosphate ⇌ PPi + H+ + CDP-1,2-dihexadecanoylglycerol  (cytosol)
   Genes: 47715_._169_._peg_._2043

179. isopentadecanoyl-lipoteichoic acid synthesis (n=24), unlinked, D-alanine substituted
   24 ATP + 24 D-Alanine + Isopentadecanoyllipoteichoic acid (n=24), linked, unsubstituted → 24 PPi + 24 AMP + 48 H+ + Isopentadecanoyllipoteichoic acid (n=24), linked, D-alanine substituted  (cytosol)
   Genes: 47715_._169_._peg_._2201

180. Undecaprenyl-diphospho-N-acetylmuramoyl-(N-acetylglucosamine)-, EC 6.3.1.2
   ATP + NH3 + Undecaprenyl-diphospho-N-acetylmuramoyl-(N-acetylglucosamine)-L-alanyl-D-glutamyl-L-lysyl-D-alanyl-D-alanine → ADP + Phosphate + H+ + Undecaprenyl-diphospho-N-acetylmuramoyl-(N-acetylglucosamine)-L-alanyl-D-glutaminyl-L-lysyl-D-alanyl-D-alanine  (cytosol)
   Genes: 47715_._169_._peg_._1697

181. guanylate kinase (GMP:dATP)
   H+ + dATP + GMP ⇌ GDP + dADP  (cytosol)
   Genes: 47715_._169_._peg_._2929

182. rxn03282, EC 1.1.1.1
   NAD + 5beta-Cholestane-3alpha,7alpha,26-triol ⇌ NADH + H+ + 3alpha,7alpha-Dihydroxy-5beta-cholestan-26-al  (cytosol)
   Genes: 47715_._169_._peg_._1623 or 47715_._169_._peg_._2582

183. Isomaltose 6-alpha-D-glucanohydrolase, EC 3.2.1.10
   H2O + Brachiose → 2 D-Glucose  (cytosol)
   Genes: 47715_._169_._peg_._1154 or 47715_._169_._peg_._1155 or 47715_._169_._peg_._2579

184. RNA transcription
   → RNA transcription  (cytosol)
   Genes: (47715_._169_._peg_._2056 or 47715_._169_._peg_._2057) and 47715_._169_._peg_._1519 and 47715_._169_._peg_._1520 and 47715_._169_._peg_._1729 and 47715_._169_._peg_._1807 and 47715_._169_._peg_._2288 and 47715_._169_._peg_._2289 and 47715_._169_._peg_._2369 and 47715_._169_._peg_._667

185. N-Methylhexanamide amidohydrolase, EC 3.5.1.39
   H2O + N-Methylhexanamide ⇌ Methanamine + Hexanoate  (cytosol)
   Genes: 47715_._169_._peg_._2804

186. ATP:[protein]-L-tyrosine O-phosphotransferase (receptor-type), EC 2.7.10.1, 2.7.10.2, 2.7.12.1
   ATP + Protein tyrosine ⇌ ADP + Protein tyrosine phosphate  (cytosol)
   Genes: 47715_._169_._peg_._2121

187. alpha-D-Hexose 1-phosphate 1,6-phosphomutase, EC 5.4.2.2
   alpha-D-Hexose 1-phosphate ⇌ alpha-D-Hexose 6-phosphate  (cytosol)
   Genes: 47715_._169_._peg_._1618

188. isotetradecanoyl-lipoteichoic acid synthesis (n=24), unlinked, D-alanine substituted
   24 ATP + 24 D-Alanine + Isotetradecanoyllipoteichoic acid (n=24), linked, unsubstituted → 24 PPi + 24 AMP + 48 H+ + Isotetradecanoyllipoteichoic acid (n=24), linked, D-alanine substituted  (cytosol)
   Genes: 47715_._169_._peg_._2201

189. aminopeptidase, EC 3.4.13.18
   H2O + Ala-Leu → L-Alanine + L-Leucine  (cytosol)
   Genes: 47715_._169_._peg_._1530 or (47715_._169_._peg_._1320 or 47715_._169_._peg_._1964)

190. Secondary_alcohol:NAD+ oxidoreductase, EC 1.1.1.1
   NAD + Secondary alcohol ⇌ NADH + H+ + Ketone  (cytosol)
   Genes: 47715_._169_._peg_._1623 or 47715_._169_._peg_._2582

191. myristoyl-lipoteichoic acid synthesis (n=24), linked, glucose substituted, EC 2.4.1.52
   24 UDP-glucose + Myristoyllipoteichoic acid (n=24), linked, unsubstituted ⇌ 24 UDP + Myristoyllipoteichoic acid (n=24), linked, glucose substituted  (cytosol)
   Genes: 47715_._169_._peg_._1067 or 47715_._169_._peg_._1068 or 47715_._169_._peg_._1323 or 47715_._169_._peg_._1324 or 47715_._169_._peg_._571 or 47715_._169_._peg_._572

192. FACOAL170(anteiso), EC 6.2.1.3
   ATP + CoA + fa12 → PPi + AMP + fa12coa  (cytosol)
   Genes: 47715_._169_._peg_._1081

193. Protein biosynthesis
   → Protein biosynthesis  (cytosol)
   Genes: (47715_._169_._peg_._1104 or 47715_._169_._peg_._1110) and (47715_._169_._peg_._1314 or 47715_._169_._peg_._791) and (47715_._169_._peg_._1595 or 47715_._169_._peg_._1894) and (47715_._169_._peg_._1752 or 47715_._169_._peg_._1753) and (47715_._169_._peg_._1867 or 47715_._169_._peg_._638) and (47715_._169_._peg_._1977 or 47715_._169_._peg_._2085) and (47715_._169_._peg_._3015 or 47715_._169_._peg_._3016) and (47715_._169_._peg_._676 or 47715_._169_._peg_._951) and (47715_._169_._peg_._768 or 47715_._169_._peg_._769) and 47715_._169_._peg_._1029 and 47715_._169_._peg_._1047 and 47715_._169_._peg_._1048 and 47715_._169_._peg_._1049 and 47715_._169_._peg_._1071 and 47715_._169_._peg_._1472 and 47715_._169_._peg_._1487 and 47715_._169_._peg_._1488 and 47715_._169_._peg_._1489 and 47715_._169_._peg_._1490 and 47715_._169_._peg_._1491 and 47715_._169_._peg_._1492 and 47715_._169_._peg_._1493 and 47715_._169_._peg_._1494 and 47715_._169_._peg_._1495 and 47715_._169_._peg_._1496 and 47715_._169_._peg_._1497 and 47715_._169_._peg_._1498 and 47715_._169_._peg_._1499 and 47715_._169_._peg_._1500 and 47715_._169_._peg_._1501 and 47715_._169_._peg_._1502 and 47715_._169_._peg_._1503 and 47715_._169_._peg_._1504 and 47715_._169_._peg_._1505 and 47715_._169_._peg_._1506 and 47715_._169_._peg_._1513 and 47715_._169_._peg_._1514 and 47715_._169_._peg_._1716 and 47715_._169_._peg_._1717 and 47715_._169_._peg_._1754 and 47715_._169_._peg_._1879 and 47715_._169_._peg_._1965 and 47715_._169_._peg_._1967 and 47715_._169_._peg_._2187 and 47715_._169_._peg_._2393 and 47715_._169_._peg_._2483 and 47715_._169_._peg_._2626 and 47715_._169_._peg_._2722 and 47715_._169_._peg_._2728 and 47715_._169_._peg_._2757 and 47715_._169_._peg_._281 and 47715_._169_._peg_._2819 and 47715_._169_._peg_._283 and 47715_._169_._peg_._2924 and 47715_._169_._peg_._302 and 47715_._169_._peg_._3050 and 47715_._169_._peg_._3073 and 47715_._169_._peg_._3148 and 47715_._169_._peg_._422 and 47715_._169_._peg_._599 and 47715_._169_._peg_._651 and 47715_._169_._peg_._652 and 47715_._169_._peg_._666 and 47715_._169_._peg_._668 and 47715_._169_._peg_._669 and 47715_._169_._peg_._670 and 47715_._169_._peg_._820 and 47715_._169_._peg_._821 and 47715_._169_._peg_._879 and 47715_._169_._peg_._950 and 47715_._169_._peg_._952 and 47715_._169_._peg_._957 and 47715_._169_._peg_._961 and 47715_._169_._peg_._982 and 47715_._169_._peg_._996

194. D-Mannitol-1-phosphate:NAD+ 5-oxidoreductase, EC 1.1.1.17
   NAD + D-mannitol-1-phosphate ⇌ NADH + H+ + D-fructose-6-phosphate  (cytosol)
   Genes: 47715_._169_._peg_._149 or 47715_._169_._peg_._149

195. ITP:D-fructose-6-phosphate 1-phosphotransferase, EC 2.7.1.11
   ITP + D-fructose-6-phosphate ⇌ H+ + IDP + D-fructose-1,6-bisphosphate  (cytosol)
   Genes: 47715_._169_._peg_._1909

196. UTP:D-fructose-6-phosphate 1-phosphotransferase, EC 2.7.1.11
   UTP + D-fructose-6-phosphate ⇌ UDP + H+ + D-fructose-1,6-bisphosphate  (cytosol)
   Genes: 47715_._169_._peg_._1909

197. ADP:D-fructose-6-phosphate 1-phosphotransferase, EC 2.7.1.146
   ADP + D-fructose-6-phosphate ⇌ AMP + 2 H+ + D-fructose-1,6-bisphosphate  (cytosol)
   Genes: 47715_._169_._peg_._27

198. CTP:D-fructose-6-phosphate 1-phosphotransferase, EC 2.7.1.11
   CTP + D-fructose-6-phosphate ⇌ H+ + CDP + D-fructose-1,6-bisphosphate  (cytosol)
   Genes: 47715_._169_._peg_._1909

199. D-mannose-6-phosphate aldose-ketose-isomerase, EC 5.3.1.8
   D-mannose-6-phosphate ⇌ D-fructose-6-phosphate  (cytosol)
   Genes: 47715_._169_._peg_._1335

200. D-glucose-6-phosphate aldose-ketose-isomerase, EC 5.3.1.9
   D-glucose-6-phosphate ⇌ D-fructose-6-phosphate  (cytosol)
   Genes: 47715_._169_._peg_._86

201. 12-methyl-tridecanoyl-ACP:malonyl-[acyl-carrier-protein] C-acyltransferase (decarboxylating), EC 2.3.1.0
   Malonyl-acyl-carrierprotein- + 12-methyl-tridecanoyl-ACP → CO2 + ACP + 14-methyl-3-oxo-pentadecanoyl-ACP  (cytosol)
   Genes: (47715_._169_._peg_._1760 or 47715_._169_._peg_._1784) and 47715_._169_._peg_._1789

202. isohexadecanoyl-Diacylglycerol kinase, EC 2.7.1.107
   ATP + 1,2-Diisohexadecanoyl-sn-glycerol ⇌ ADP + 1,2-diisohexadecanoyl-sn-glycerol 3-phosphate  (cytosol)
   Genes: 47715_._169_._peg_._2827

203. isohexadecanoyl-phosphatidate cytidylyltransferase, EC 2.7.7.41
   CTP + 1,2-diisohexadecanoyl-sn-glycerol 3-phosphate ⇌ PPi + H+ + CDP-1,2-diisohexadecanoylglycerol  (cytosol)
   Genes: 47715_._169_._peg_._2043

204. palmitoyl-lipoteichoic acid synthesis (n=24), unlinked, D-alanine substituted
   24 ATP + 24 D-Alanine + Palmitoyllipoteichoic acid (n=24), linked, unsubstituted → 24 PPi + 24 AMP + 48 H+ + Palmitoyllipoteichoic acid (n=24), linked, D-alanine substituted  (cytosol)
   Genes: 47715_._169_._peg_._2201

205. isohexadecanoyl-lipoteichoic acid synthesis (n=24), unlinked, D-alanine substituted
   24 ATP + 24 D-Alanine + Isohexadecanoyllipoteichoic acid (n=24), linked, unsubstituted → 24 PPi + 24 AMP + 48 H+ + Isohexadecanoyllipoteichoic acid (n=24), linked, D-alanine substituted  (cytosol)
   Genes: 47715_._169_._peg_._2201

206. Sepiapterin aminohydrolase, EC 3.5.4.24
   H2O + H+ + Sepiapterin ⇌ NH3 + Xanthopterin-B2  (cytosol)
   Genes: 47715_._169_._peg_._895

207. fatty-acid--CoA ligase (hexadecenoate), peroxisomal
   ATP + CoA + hexadecenoate → PPi + AMP + Hexadecenoyl-CoA  (cytosol)
   Genes: 47715_._169_._peg_._1081

208. Maltodextrin glucosidase (dextrin)
   5 H2O + Dextrin → 6 D-Glucose  (cytosol)
   Genes: 47715_._169_._peg_._1154 or 47715_._169_._peg_._1155 or 47715_._169_._peg_._2579

209. anteisopentadecanoyl-lipoteichoic acid synthesis (n=24), linked, glucose substituted, EC 2.4.1.52
   24 UDP-glucose + Anteisopentadecanoyllipoteichoic acid (n=24), linked, unsubstituted ⇌ 24 UDP + Anteisopentadecanoyllipoteichoic acid (n=24), linked, glucose substituted  (cytosol)
   Genes: 47715_._169_._peg_._1067 or 47715_._169_._peg_._1068 or 47715_._169_._peg_._1323 or 47715_._169_._peg_._1324 or 47715_._169_._peg_._571 or 47715_._169_._peg_._572

210. UDPglucosamine 4-epimerase, EC 5.1.3.16
   UDP-glucosamine ⇌ UDP-galactosamine  (cytosol)
   Genes: 47715_._169_._peg_._1920 or 47715_._169_._peg_._2881

211. Arbutin 6-phosphate glucohydrolase, EC 3.2.1.86
   H2O + Arbutin-6P ⇌ D-glucose-6-phosphate + Quinol  (cytosol)
   Genes: 47715_._169_._peg_._1358 or 47715_._169_._peg_._1454 or 47715_._169_._peg_._252 or 47715_._169_._peg_._505 or 47715_._169_._peg_._913

212. 6-phospho-beta-glucosidase
   H2O + Salicin-6P → D-glucose-6-phosphate + Saligenin  (cytosol)
   Genes: 47715_._169_._peg_._1358 or 47715_._169_._peg_._1454 or 47715_._169_._peg_._252 or 47715_._169_._peg_._505 or 47715_._169_._peg_._913

213. ATP:erythritol 4-phosphotransferase, EC 2.7.1.27
   ATP + Phycite ⇌ ADP + D-Erythritol 4-phosphate  (cytosol)
   Genes: 47715_._169_._peg_._2873 or 47715_._169_._peg_._2914

214. 3-Oxooctodecanoyl-ACP:malonyl-[acyl-carrier-protein] C-acyltransferase (decarboxylating), EC 2.3.1.0
   hexadecanoyl-acp + Malonyl-acyl-carrierprotein- → CO2 + ACP + 3-Oxooctodecanoyl-ACP  (cytosol)
   Genes: (47715_._169_._peg_._1760 or 47715_._169_._peg_._1784) and 47715_._169_._peg_._1789

215. rxn04132
   H2O + 5-Hydroxyisourate → CO2 + H+ + (R)-Allantoin  (cytosol)

216. L-Lactate dehydrogenase (menaquinone), EC 1.1.2.3
   L-Lactate + Menaquinone 8 → Pyruvate + Menaquinol 8  (cytosol)
   Genes: 47715_._169_._peg_._2737 or 47715_._169_._peg_._3031 or 47715_._169_._peg_._3056 or 47715_._169_._peg_._744

217. ATP:viomycin O-phosphotransferase, EC 2.7.1.103
   ATP + Viomycin ⇌ ADP + H+ + O-Phosphoviomycin  (cytosol)
   Genes: 47715_._169_._peg_._2827

218. anteisopentadecanoyl-Diacylglycerol kinase, EC 2.7.1.107
   ATP + 1,2-Dianteisopentadecanoyl-sn-glycerol ⇌ ADP + 1,2-dianteisopentadecanoyl-sn-glycerol 3-phosphate  (cytosol)
   Genes: 47715_._169_._peg_._2827

219. anteisopentadecanoyl-phosphatidate cytidylyltransferase, EC 2.7.7.41
   CTP + 1,2-dianteisopentadecanoyl-sn-glycerol 3-phosphate ⇌ PPi + H+ + CDP-1,2-dianteisopentadecanoylglycerol  (cytosol)
   Genes: 47715_._169_._peg_._2043

220. anteisopentadecanoyl-lipoteichoic acid synthesis (n=24), unlinked, D-alanine substituted
   24 ATP + 24 D-Alanine + Anteisopentadecanoyllipoteichoic acid (n=24), linked, unsubstituted → 24 PPi + 24 AMP + 47 H+ + Anteisopentadecanoyllipoteichoic acid (n=24), linked, D-alanine substituted  (cytosol)
   Genes: 47715_._169_._peg_._2201

221. ATP:protein-L-histidine N(pi)-phosphotransferase, EC 2.7.13.1
   ATP + Protein histidine ⇌ ADP + H+ + Protein N-pros-phosphohistidine  (cytosol)
   Genes: 47715_._169_._peg_._1194 or 47715_._169_._peg_._1350

222. FACOAL140(ISO), EC 6.2.1.3
   ATP + CoA + fa1 → PPi + AMP + fa1coa  (cytosol)
   Genes: 47715_._169_._peg_._1081

223. isotetradecanoyl-lipoteichoic acid synthesis (n=24), linked, glucose substituted, EC 2.4.1.52
   24 UDP-glucose + Isotetradecanoyllipoteichoic acid (n=24), linked, unsubstituted ⇌ 24 UDP + Isotetradecanoyllipoteichoic acid (n=24), linked, glucose substituted  (cytosol)
   Genes: 47715_._169_._peg_._1067 or 47715_._169_._peg_._1068 or 47715_._169_._peg_._1323 or 47715_._169_._peg_._1324 or 47715_._169_._peg_._571 or 47715_._169_._peg_._572

224. rxn06750, EC 2.4.99.8
   CMP-N-acetylneuraminate + GM2 ⇌ CMP + H+ + GD2  (cytosol)
   Genes: 47715_._169_._peg_._1955

225. PPTT, EC 2.5.1.-, 2.5.1.33
   Isopentenyldiphosphate + pendp → PPi + H+ + all-trans-Hexaprenyl diphosphate  (cytosol)
   Genes: (47715_._169_._peg_._1349 or 47715_._169_._peg_._2027) or 47715_._169_._peg_._2026

226. trans-hexaprenyltranstransferase, EC 2.5.1.-, 2.5.1.30
   Isopentenyldiphosphate + all-trans-Hexaprenyl diphosphate → PPi + H+ + all-trans-Heptaprenyl diphosphate  (cytosol)
   Genes: (47715_._169_._peg_._1349 or 47715_._169_._peg_._2027) and 47715_._169_._peg_._2026

227. rxn12008, EC 2.5.1.-
   Isopentenyldiphosphate + all-trans-Heptaprenyl diphosphate → PPi + H+ + Farnesylfarnesylgeraniol  (cytosol)

228. [Protein]-L-serine epimerase, EC 5.1.1.16
   Protein serine ⇌ [Protein]-D-serine  (cytosol)
   Genes: 47715_._169_._peg_._2203

229. FACOAL170(ISO), EC 6.2.1.3
   ATP + CoA + fa11 → PPi + AMP + fa11coa  (cytosol)
   Genes: 47715_._169_._peg_._1081

230. CMP-N-acetylneuraminate:alpha-N-acetylneuraminyl-2,3-beta-D-galactoside alpha-2,8-N-acetylneuraminyltransferase, EC 2.4.99.8
   CMP-N-acetylneuraminate + alpha-N-Acetylneuraminyl-2,3-beta-D-galactosyl-R ⇌ CMP + H+ + alpha-N-Acetylneuraminyl-2,8-alpha-N-acetylneuraminyl-2,3-beta-D- galactosyl-R  (cytosol)
   Genes: 47715_._169_._peg_._1955

231. S-Methyl-3-phospho-1-thio-D-glycerate phosphohydrolase, EC 3.1.3.14
   H2O + S-Methyl-3-phospho-1-thio-D-glycerate ⇌ Phosphate + H+ + S-Methyl-1-thio-D-glycerate  (cytosol)
   Genes: 47715_._169_._peg_._1551

232. isohexadecanoyl-lipoteichoic acid synthesis (n=24), linked, glucose substituted, EC 2.4.1.52
   24 UDP-glucose + Isohexadecanoyllipoteichoic acid (n=24), linked, unsubstituted ⇌ 24 UDP + Isohexadecanoyllipoteichoic acid (n=24), linked, glucose substituted  (cytosol)
   Genes: 47715_._169_._peg_._1067 or 47715_._169_._peg_._1068 or 47715_._169_._peg_._1323 or 47715_._169_._peg_._1324 or 47715_._169_._peg_._571 or 47715_._169_._peg_._572

233. Lysolecithin 2,3-acylmutase, EC 5.4.1.1
   3-Lysolecithin ⇌ 2-Lysolecithin  (cytosol)
   Genes: 47715_._169_._peg_._1983 or 47715_._169_._peg_._853

234. FACOAL150(ISO), EC 6.2.1.3
   ATP + CoA + fa3 → PPi + AMP + fa3coa  (cytosol)
   Genes: 47715_._169_._peg_._1081

235. Dihydrolipoamide:NAD+ oxidoreductase, EC 1.8.1.4
   NAD + Dihydrolipoamide ⇌ NADH + H+ + Lipoamide  (cytosol)
   Genes: 47715_._169_._peg_._745 or 47715_._169_._peg_._746

236. 2-oxoglutarate:[dihydrolipoyllysine-residue succinyltransferase]-lipoyllysine 2-oxidoreductase (decarboxylating, acceptor-succinylating), EC 1.2.4.2
   2-Oxoglutarate + H+ + Lipoamide ⇌ CO2 + S-Succinyldihydrolipoamide  (cytosol)
   Genes: 47715_._169_._peg_._998

237. diacylglycerol kinase (n-C12:0), EC 2.7.1.107
   ATP + 1,2-Diacyl-sn-glycerol didodecanoyl ⇌ ADP + 1,2-didodecanoyl-sn-glycerol 3-phosphate  (cytosol)
   Genes: 47715_._169_._peg_._2827

238. CDP-diacylglycerol synthetase (n-C12:0), EC 2.7.7.41
   CTP + 1,2-didodecanoyl-sn-glycerol 3-phosphate ⇌ PPi + H+ + CDP-1,2-didodecanoylglycerol  (cytosol)
   Genes: 47715_._169_._peg_._2043

239. 6-phospho-beta-D-glucosyl-(1->4)-D-glucose 6-phosphoglucohydrolase, EC 3.2.1.86
   H2O + cellobiose 6-phoshate → D-Glucose + D-glucose-6-phosphate  (cytosol)
   Genes: (47715_._169_._peg_._1358 or 47715_._169_._peg_._1454 or 47715_._169_._peg_._252 or 47715_._169_._peg_._505 or 47715_._169_._peg_._913) or (47715_._169_._peg_._1358 or 47715_._169_._peg_._1454 or 47715_._169_._peg_._252 or 47715_._169_._peg_._505 or 47715_._169_._peg_._913)

240. Undecaprenyl-diphospho-N-acetylmuramoyl-(N-acetylglucosamine)-, EC 6.3.1.2
   ATP + NH3 + Undecaprenyl-diphospho-N-acetylmuramoyl--N-acetylglucosamine-L-ala-D-glu-meso-2-6-diaminopimeloyl-D-ala-D-ala → ADP + Phosphate + H+ + Undecaprenyl-diphospho-N-acetylmuramoyl-(N-acetylglucosamine)-L-alanyl-D-glutaminyl-meso-2,6-diaminopimeloyl-D-alanyl-D-alanine  (cytosol)
   Genes: 47715_._169_._peg_._1697

241. rxn03931, EC 3.7.1.-
   H2O + DKDI → H+ + DKH  (cytosol)
   Genes: 47715_._169_._peg_._2645

242. ATP:5-dehydro-2-deoxy-D-gluconate 6-phosphotransferase
   ATP + DKH ⇌ ADP + H+ + DKHP  (cytosol)
   Genes: 47715_._169_._peg_._2646 and 47715_._169_._peg_._2647

243. adenylate kinase (Inorganic triphosphate)
   AMP + Triphosphate ⇌ ADP + PPi  (cytosol)
   Genes: 47715_._169_._peg_._672

244. rxn04133
   H2O + 5-Hydroxyisourate → CO2 + H+ + Allantoin  (cytosol)

245. Acetamide amidohydrolase, EC 3.5.1.4
   H2O + Acetamide → NH3 + Acetate  (cytosol)
   Genes: 47715_._169_._peg_._2388

246. 8-methyl-nonanoyl-ACP:malonyl-[acyl-carrier-protein] C-acyltransferase (decarboxylating), EC 2.3.1.0
   Malonyl-acyl-carrierprotein- + 8-methyl-nonanoyl-ACP → CO2 + ACP + 10-methyl-3-oxo-undecanoyl-ACP  (cytosol)
   Genes: (47715_._169_._peg_._1760 or 47715_._169_._peg_._1784) and 47715_._169_._peg_._1789

247. hydrogen peroxide reductase (thioredoxin), EC 1.11.1.-
   H2O2 + trdrd → 2 H2O + trdox  (cytosol)
   Genes: Thioredoxin or Thioredoxin

248. Cystathionine L-homocysteine-lyase (deaminating), EC 4.4.1.8
   H2O + Cystathionine → NH3 + Pyruvate + Homocysteine  (cytosol)
   Genes: 47715_._169_._peg_._538

249. isotetradecanoyl-Diacylglycerol kinase, EC 2.7.1.107
   ATP + 1,2-Diisotetradecanoyl-sn-glycerol ⇌ ADP + 1,2-diisotetradecanoyl-sn-glycerol 3-phosphate  (cytosol)
   Genes: 47715_._169_._peg_._2827

250. isotetradecanoyl-phosphatidate cytidylyltransferase, EC 2.7.7.41
   CTP + 1,2-diisotetradecanoyl-sn-glycerol 3-phosphate ⇌ PPi + H+ + CDP-1,2-diisotetradecanoylglycerol  (cytosol)
   Genes: 47715_._169_._peg_._2043

251. S-Alkyl-L-cysteine S-oxide alkyl-sulfenate-lyase, EC 4.4.1.4
   S-Alkyl-L-cysteine S-oxide ⇌ Dehydroalanine + Alkyl sulfenate  (cytosol)
   Genes: 47715_._169_._peg_._538

252. fatty-acid--CoA ligase (octadecenoate)
   ATP + CoA + octadecenoate → PPi + AMP + Octadecenoyl-CoA  (cytosol)
   Genes: 47715_._169_._peg_._1081

253. diacylglycerol kinase (n-C14:0), EC 2.7.1.107
   ATP + 1,2-Diacyl-sn-glycerol ditetradecanoyl ⇌ ADP + 1,2-ditetradecanoyl-sn-glycerol 3-phosphate  (cytosol)
   Genes: 47715_._169_._peg_._2827

254. CDP-diacylglycerol synthetase (n-C14:0), EC 2.7.7.41
   CTP + 1,2-ditetradecanoyl-sn-glycerol 3-phosphate ⇌ PPi + H+ + CDP-1,2-ditetradecanoylglycerol  (cytosol)
   Genes: 47715_._169_._peg_._2043

255. 2-dehydropantoate formaldehyde-lyase (3-methyl-2-oxobutanoate-forming), EC 2.1.2.11, 4.1.2.12
   2-Dehydropantoate ⇌ Formaldehyde + 3-Methyl-2-oxobutanoate  (cytosol)
   Genes: 47715_._169_._peg_._839

256. formaldehyde:NAD+ oxidoreductase (mycothiol-formylating), EC 1.2.1.-, 1.2.1.66
   NAD + Formaldehyde + Mycothiol ⇌ NADH + H+ + S-Formylmycothiol  (cytosol)
   Genes: 47715_._169_._peg_._938

257. 10-methyl-undecanoyl-ACP:malonyl-[acyl-carrier-protein] C-acyltransferase (decarboxylating), EC 2.3.1.0
   Malonyl-acyl-carrierprotein- + 10-methyl-undecanoyl-ACP → CO2 + ACP + 12-methyl-3-oxo-tridecanoyl-ACP  (cytosol)
   Genes: (47715_._169_._peg_._1760 or 47715_._169_._peg_._1784) and 47715_._169_._peg_._1789

258. diacylglycerol kinase (n-C16:1), EC 2.7.1.107
   ATP + 1,2-Diacyl-sn-glycerol dihexadec-9-enoyl ⇌ ADP + 1,2-dihexadec-9-enoyl-sn-glycerol 3-phosphate  (cytosol)
   Genes: 47715_._169_._peg_._2827

259. CDP-diacylglycerol synthetase (n-C16:1), EC 2.7.7.41
   CTP + 1,2-dihexadec-9-enoyl-sn-glycerol 3-phosphate ⇌ PPi + H+ + CDP-1,2-dihexadec-9-enoylglycerol  (cytosol)
   Genes: 47715_._169_._peg_._2043

260. isoheptadecanoyl-UDP-glucosyltransferase (monoglucosyl)
   UDP-glucose + 1,2-Diisoheptadecanoyl-sn-glycerol → UDP + Monoglucosyl-1,2 diisoheptadecanoylglycerol  (cytosol)

261. isoheptadecanoyl-UDP-glucosyltransferase (diglucosyl)
   UDP-glucose + Monoglucosyl-1,2 diisoheptadecanoylglycerol → UDP + Diglucosyl-1,2 diisoheptadecanoylglycerol  (cytosol)

262. isoheptadecanoyl-lipoteichoic acid synthesis (n=24), linked, unsubstituted, EC 2.7.8.12
   24 CDPglycerol + Diglucosyl-1,2 diisoheptadecanoylglycerol → 24 CMP + 24 H+ + Isoheptadecanoyllipoteichoic acid (n=24), linked, unsubstituted  (cytosol)

263. isoheptadecanoyl-lipoteichoic acid synthesis (n=24), linked, glucose substituted, EC 2.4.1.52
   24 UDP-glucose + Isoheptadecanoyllipoteichoic acid (n=24), linked, unsubstituted ⇌ 24 UDP + Isoheptadecanoyllipoteichoic acid (n=24), linked, glucose substituted  (cytosol)
   Genes: 47715_._169_._peg_._1067 or 47715_._169_._peg_._1068 or 47715_._169_._peg_._1323 or 47715_._169_._peg_._1324 or 47715_._169_._peg_._571 or 47715_._169_._peg_._572

264. isoheptadecanoyl-lipoteichoic acid synthesis (n=24), unlinked, D-alanine substituted
   24 ATP + 24 D-Alanine + Isoheptadecanoyllipoteichoic acid (n=24), linked, unsubstituted → 24 PPi + 24 AMP + 48 H+ + Isoheptadecanoyllipoteichoic acid (n=24), linked, D-alanine substituted  (cytosol)
   Genes: 47715_._169_._peg_._2201

265. isoheptadecanoyl-lipoteichoic acid synthesis (n=24), linked, N-acetylglucosamine substituted, EC 2.7.8.-
   24 UDP-N-acetylglucosamine + Isoheptadecanoyllipoteichoic acid (n=24), linked, unsubstituted → 24 UDP + Isoheptadecanoyllipoteichoic acid (n=24), linked, N-acetyl-D-glucosamine  (cytosol)

266. TECA4S
   H2O + 30 UDP-glucose + 30 UDP-N-acetyl-D-galactosamine → 30 UDP + 30 H+ + 30 UMP + tcam  (cytosol)

267. stearoyl-UDP-glucosyltransferase (monoglucosyl)
   UDP-glucose + 1,2-Diacyl-sn-glycerol dioctadecanoyl → UDP + Monoglucosyl-1,2 distearoylglycerol  (cytosol)

268. stearoyl-UDP-glucosyltransferase (diglucosyl)
   UDP-glucose + Monoglucosyl-1,2 distearoylglycerol → UDP + Diglucosyl-1,2 distearoylglycerol  (cytosol)

269. stearoyl-lipoteichoic acid synthesis (n=24), linked, unsubstituted, EC 2.7.8.12
   24 CDPglycerol + Diglucosyl-1,2 distearoylglycerol → 24 CMP + 24 H+ + Stearoyllipoteichoic acid (n=24), linked, unsubstituted  (cytosol)

270. stearoyl-lipoteichoic acid synthesis (n=24), linked, glucose substituted, EC 2.4.1.52
   24 UDP-glucose + Stearoyllipoteichoic acid (n=24), linked, unsubstituted ⇌ 24 UDP + Stearoyllipoteichoic acid (n=24), linked, glucose substituted  (cytosol)
   Genes: 47715_._169_._peg_._1067 or 47715_._169_._peg_._1068 or 47715_._169_._peg_._1323 or 47715_._169_._peg_._1324 or 47715_._169_._peg_._571 or 47715_._169_._peg_._572

271. stearoyl-lipoteichoic acid synthesis (n=24), unlinked, D-alanine substituted
   24 ATP + 24 D-Alanine + Stearoyllipoteichoic acid (n=24), linked, unsubstituted → 24 PPi + 24 AMP + 48 H+ + Stearoyllipoteichoic acid (n=24), linked, D-alanine substituted  (cytosol)
   Genes: 47715_._169_._peg_._2201

272. stearoyl-lipoteichoic acid synthesis (n=24), linked, N-acetylglucosamine substituted, EC 2.7.8.-
   24 UDP-N-acetylglucosamine + Stearoyllipoteichoic acid (n=24), linked, unsubstituted → 24 UDP + Stearoyllipoteichoic acid (n=24), linked, N-acetyl-D-glucosamine  (cytosol)

273. Adenosine 3',5'-bisphosphate 3'-phosphohydrolase, EC 3.1.3.7
   H2O + Adenosine 3-5-bisphosphate → Phosphate + AMP  (cytosol)

274. 2-octaprenyl-6-methoxyphenol hydroxylase
   O2 + 2-Octaprenyl-6-methoxyphenol → H2O + 2-Octaprenyl-6-methoxy-1,4-benzoquinone  (cytosol)

275. Lysophospholipase L2 (2-acylglycerophosphoethanolamine, n-C18:0), EC 3.1.1.5
   H+ + Glycerophosphoethanolamine + ocdca → H2O + 2-Acyl-sn-glycero-3-phosphoethanolamine (n-C18:0)  (cytosol)

276. Phospholipase A1 (phosphatidylethanolamine, n-C18:0) (periplasm), EC 3.1.1.32
   H+ + ocdca + 2-Acyl-sn-glycero-3-phosphoethanolamine (n-C18:0) → H2O + phosphatidylethanolamine dioctadecanoyl  (cytosol)

277. 2-octaprenylphenol hydroxylase
   O2 + 2 2-Octaprenylphenol → 2 2-Octaprenyl-6-hydroxyphenol  (cytosol)

278. Lysophospholipase L1 (2-acylglycerophosphoglycerol, n-C18:0) (periplasm), EC 3.1.1.5
   H+ + ocdca + Glycerophosphoglycerol → H2O + 1-Acyl-sn-glycero-3-phosphoglycerol octadecanoyl  (cytosol)

279. Phospholipase A2 (phosphatidylglycerol, n-C18:0) (periplasm), EC 3.1.1.4
   H+ + ocdca + 1-Acyl-sn-glycero-3-phosphoglycerol octadecanoyl → H2O + Phosphatidylglycerol dioctadecanoyl  (cytosol)

280. stearoyl-cardiolipin synthase
   2 Phosphatidylglycerol dioctadecanoyl → Glycerol + Stearoylcardiolipin (B. subtilis)  (cytosol)

281. CDP-glycerol:poly(glycerophosphate) glycerophosphotransferase, EC 2.7.8.12
   45 CDPglycerol + N-Acetyl-beta-D-mannosaminyl-1,4-N-acetyl-D- glucosaminyldiphosphoundecaprenol → 45 CMP + 45 H+ + Prenol-45n teichoic acid  (cytosol)

282. Poly(glycerol-phosphate) alpha-glucosyltransferase, EC 2.4.1.52
   45 UDP-glucose + Prenol-45n teichoic acid ⇌ 45 UDP + Prenol-45n teichoic acid-glucose substituted  (cytosol)
   Genes: 47715_._169_._peg_._1067 or 47715_._169_._peg_._1068 or 47715_._169_._peg_._1323 or 47715_._169_._peg_._1324 or 47715_._169_._peg_._571 or 47715_._169_._peg_._572

283. D-alanine-poly(phosphoribitol) ligase, EC 6.1.1.13
   45 ATP + 45 D-Alanine + Prenol-45n teichoic acid → 45 PPi + 45 AMP + 90 H+ + Prenol-45n teichoic acid-alanine substituted  (cytosol)
   Genes: 47715_._169_._peg_._2198 and 47715_._169_._peg_._2199 and 47715_._169_._peg_._2201

284. anteisoheptadecanoyl-UDP-glucosyltransferase (monoglucosyl)
   UDP-glucose + 1,2-Dianteisoheptadecanoyl-sn-glycerol → UDP + Monoglucosyl-1,2 dianteisoheptadecanoylglycerol  (cytosol)

285. anteisoheptadecanoyl-UDP-glucosyltransferase (diglucosyl)
   UDP-glucose + Monoglucosyl-1,2 dianteisoheptadecanoylglycerol → UDP + Diglucosyl-1,2 dianteisoheptadecanoylglycerol  (cytosol)

286. anteisoheptadecanoyl-lipoteichoic acid synthesis (n=24), linked, unsubstituted, EC 2.7.8.12
   24 CDPglycerol + Diglucosyl-1,2 dianteisoheptadecanoylglycerol → 24 CMP + 24 H+ + Anteisoheptadecanoyllipoteichoic acid (n=24), linked, unsubstituted  (cytosol)

287. anteisoheptadecanoyl-lipoteichoic acid synthesis (n=24), linked, glucose substituted, EC 2.4.1.52
   24 UDP-glucose + Anteisoheptadecanoyllipoteichoic acid (n=24), linked, unsubstituted ⇌ 24 UDP + Anteisoheptadecanoyllipoteichoic acid (n=24), linked, glucose substituted  (cytosol)
   Genes: 47715_._169_._peg_._1067 or 47715_._169_._peg_._1068 or 47715_._169_._peg_._1323 or 47715_._169_._peg_._1324 or 47715_._169_._peg_._571 or 47715_._169_._peg_._572

288. anteisoheptadecanoyl-lipoteichoic acid synthesis (n=24), unlinked, D-alanine substituted
   24 ATP + 24 D-Alanine + Anteisoheptadecanoyllipoteichoic acid (n=24), linked, unsubstituted → 24 PPi + 24 AMP + 48 H+ + Anteisoheptadecanoyllipoteichoic acid (n=24), linked, D-alanine substituted  (cytosol)
   Genes: 47715_._169_._peg_._2201

289. anteisoheptadecanoyl-lipoteichoic acid synthesis (n=24), linked, N-acetylglucosamine substituted, EC 2.7.8.-
   24 UDP-N-acetylglucosamine + Anteisoheptadecanoyllipoteichoic acid (n=24), linked, unsubstituted → 24 UDP + Anteisoheptadecanoyllipoteichoic acid (n=24), linked, N-acetyl-D-glucosamine  (cytosol)

290. Methyltransferase, EC 2.1.1.-
   S-Adenosyl-L-methionine + Tetrahydropteroyltri-L-glutamate → S-Adenosyl-homocysteine + H+ + 5-Methyltetrahydropteroyltri-L-glutamate  (cytosol)
   Genes: 47715_._169_._peg_._2404

291. S-adenosylmethione:2-demthylmenaquinone methyltransferase (menaquinone 7)
   S-Adenosyl-homocysteine + H+ + Menaquinone 7 → S-Adenosyl-L-methionine + 2dmmq7  (cytosol)

292. 1,4-dihydroxy-2-naphthoate octaprenyltransferase
   NADH + CO2 + PPi + H+ + 2dmmq7 → NAD + 1-4-Dihydroxy-2-naphthoate + all-trans-Heptaprenyl diphosphate  (cytosol)

293. biotin-carboxyl-carrier-protein:carbon-dioxide ligase (ADP-forming), EC 6.3.4.14
   ATP + H2CO3 + Holo-[carboxylase] ⇌ ADP + Phosphate + H+ + Carboxybiotin-carboxyl-carrier protein  (cytosol)
   Genes: (47715_._169_._peg_._1756 or 47715_._169_._peg_._1757) and 47715_._169_._peg_._1759

294. Acetyl-CoA:carbon-dioxide ligase (ADP-forming), EC 6.4.1.2
   Acetyl-CoA + Carboxybiotin-carboxyl-carrier protein → Malonyl-CoA + Holo-[carboxylase]  (cytosol)
   Genes: 47715_._169_._peg_._1755 and 47715_._169_._peg_._2604

295. glycogen synthase (ADPGlc), EC 2.4.1.21
   ADPglucose + glycogen(n-1) ⇌ ADP + Glycogen  (cytosol)
   Genes: 47715_._169_._peg_._365

296. 1,4-alpha-glucan-branching enzyme
   Phosphate + Glycogen ⇌ Glucose-1-phosphate + glycogen(n-1)  (cytosol)
   Genes: 47715_._169_._peg_._364